Alternate Carbon and Nitrogen source, D Amino acids Metabolism in Pseudomonas putida KT2440
Subsystem of m9-EX_cit_e:7.44Context_Model (extrevaro/e-merlin), a genome-scale metabolic model of Pseudomonas putida KT2440. It holds 11 reactions and 4 genes.
The model file names no subsystems; reactions are grouped by the subsystem or pathway that their identifiers have in BiGG, VMH, KEGG or MetaCyc, so a group may be only a fragment of its pathway.

reaction | equation | compartment | EC | gene rule | PMID
Asparagine racemase | L-Asparagine <=> D Asparagine | cytosol | - | PP_3722 | -
Cysteine racemase | L-Cysteine <=> D-Cysteine | cytosol | - | PP_3722 | -
Methionine racemase | L-Methionine <=> D-Methionine | cytosol | - | PP_3722 | -
D Amino acid dehydrogenase  D met | FAD + H2O + D-Methionine => 2-keto-4-methylthiobutyrate + FADH2 + Ammonium | cytosol | - | PP_2246 or PP_4434 or PP_5270 | -
D Amino acid dehydrogenase  tyr D | FAD + H2O + D Tyrosine => 3-(4-Hydroxyphenyl)pyruvate + FADH2 + Ammonium | cytosol | - | PP_2246 or PP_4434 or PP_5270 | -
D Amino acid dehydrogenase  val D | FAD + H2O + D Valine => 3-Methyl-2-oxobutanoate + FADH2 + Ammonium | cytosol | - | PP_2246 or PP_4434 or PP_5270 | -
D Amino acid dehydrogenase  arg D | D-Arginine + FAD + H2O => 2-Oxoarginine + FADH2 + Ammonium | cytosol | - | PP_2246 or PP_4434 or PP_5270 | -
D Amino acid dehydrogenase  leu D | FAD + H2O + D Leucine => 4-Methyl-2-oxopentanoate + FADH2 + Ammonium | cytosol | - | PP_2246 or PP_4434 or PP_5270 | -
D Amino acid dehydrogenase  orn D | FAD + H2O + D-Ornithine => 5-Amino-2-oxopentanoate + FADH2 + Ammonium | cytosol | - | PP_2246 or PP_4434 or PP_5270 | -
D Amino acid dehydrogenase  pro D | FAD + D-Proline => 1-Pyrroline-2-carboxylate + FADH2 + H+ | cytosol | - | PP_2246 or PP_4434 or PP_5270 | -
D Amino acid dehydrogenase  ser D | FAD + H2O + D-Serine => FADH2 + Hydroxypyruvate + Ammonium | cytosol | - | PP_4434 or PP_5270 | -

Genes: PP_3722, PP_2246, PP_4434, PP_5270